Primary bile acid biosynthesis in Beijerinckia indica subsp. indica (strain ATCC 9039 / DSM 1715 / NCIB 8712)
Subsystem of Path2Models BMID000000140532, a genome-scale metabolic model of Beijerinckia indica subsp. indica (strain ATCC 9039 / DSM 1715 / NCIB 8712). It holds 2 reactions and 2 genes.
The model assigns no subsystems; reactions are grouped by the KEGG pathway of their KEGG reaction, so a group may be only a fragment of its pathway. Arrows are two-way because the pipeline did not curate directions.

1. Glycocholate amidohydrolase, EC 3.5.1.24
   glycocholate + H2O <=> glycine + cholate  (intracellular)
   Genes: Bind_1447 or Bind_1920
   KEGG R05835

2. Taurocholate amidohydrolase, EC 3.5.1.24
   H2O + Taurocholate <=> taurine + cholate  (intracellular)
   Genes: Bind_1447 or Bind_1920
   KEGG R02797